Mycolic acid biosynthesis - Pseudomonas oryzihabitans USDA-ARS-USMARC-56511
KEGG pathway por00074
Organism: Pseudomonas oryzihabitans USDA-ARS-USMARC-56511 (Prokaryotes > Bacteria > other Gammaproteobacteria > Pseudomonas)
Derived from the reference map by orthology, which does not show that the pathway is active here.
Class: Metabolism > Lipid metabolism

[Reactions]
* Malonyl-CoA + Acyl-carrier protein => Malonyl-[acyl-carrier protein]. Malonyl-CoA + Acyl-carrier protein <=> CoA + Malonyl-[acyl-carrier protein] (R01626, EC 2.3.1.39). Catalysed by [acyl-carrier-protein] S-malonyltransferase: APT59_15845.
* Apo-[acyl-carrier protein] => Acyl-carrier protein. CoA + Apo-[acyl-carrier protein] <=> Adenosine 3',5'-bisphosphate + Acyl-carrier protein (R01625, EC 2.7.8.7). Catalysed by enterobactin synthetase component D / holo-[acyl-carrier protein] synthase: APT59_15330.

[Other genes on the map]
* APT59_15835: acyl carrier protein [K02078]
* APT59_19000: acyl carrier protein [K02078]
* APT59_19005: acyl carrier protein [K02078]
